One subsystem of AGORA 1.03 Acidaminococcus sp. D21, a genome-scale metabolic model of Acidaminococcus sp. D21: 9 reactions and 7 genes.

1. Phosphopentomutase, EC 5.4.2, 5.4.2.2, 5.4.2.7
   alpha-D-Ribose 1-phosphate <-> alpha-D-Ribose 5-phosphate  (cytosol)
   Genes: 563191.3.peg.1476

2. Phosphoribosylpyrophosphate Synthetase, EC 2.7.6.1
   ATP + alpha-D-Ribose 5-phosphate <-> AMP + H+ + 5-Phospho-alpha-D-ribose 1-diphosphate  (cytosol)
   Genes: 563191.3.peg.1069

3. Ribose-5-Phosphate Isomerase, EC 5.3.1.6
   alpha-D-Ribose 5-phosphate <-> D-ribulose 5-phosphate(2-)  (cytosol)
   Genes: 563191.3.peg.1057

4. Ribulose 5-Phosphate 3-Epimerase, EC 5.1.3.1
   D-ribulose 5-phosphate(2-) <-> D-xylulose 5-phosphate(2-)  (cytosol)
   Genes: 563191.3.peg.1493

5. Transketolase, EC 2.2.1.1
   alpha-D-Ribose 5-phosphate + D-xylulose 5-phosphate(2-) <-> Glyceraldehyde 3-phosphate + Sedoheptulose 7-phosphate  (cytosol)
   Genes: 563191.3.peg.1626

6. Transketolase, EC 2.2.1.1
   D-Erythrose 4-phosphate + D-xylulose 5-phosphate(2-) <-> D-Fructose 6-phosphate + Glyceraldehyde 3-phosphate  (cytosol)
   Genes: 563191.3.peg.1626

7. ATPSedoheptulose 7-phosphate 1-phosphotransferase, EC 2.7.1, 2.7.1.11
   ATP + Sedoheptulose 7-phosphate -> ADP + H+ + Sedoheptulose 1,7-bisphosphate  (cytosol)
   Genes: 563191.3.peg.741

8. Sedoheptulose 1,7-bisphosphate D-glyceraldehyde-3-phosphate-lyase, EC 4.1.2, 4.1.2.13
   Sedoheptulose 1,7-bisphosphate <-> Dihydroxyacetone phosphate + D-Erythrose 4-phosphate  (cytosol)
   Genes: 563191.3.peg.809

9. 2-Deoxy-D-Ribose 1-Phosphate 1, 5-Phosphomutase Ec:5.4.2.7
   2-Deoxy-D-ribose 1-phosphate <-> 2-deoxy-D-ribose 5-phosphate(2-)  (cytosol)
   Genes: 563191.3.peg.1476

Genes: 563191.3.peg.809, 563191.3.peg.741, 563191.3.peg.1476, 563191.3.peg.1069, 563191.3.peg.1493, 563191.3.peg.1057, 563191.3.peg.1626

Subsystem: Pentose phosphate pathway